Generated from BioCyc Pathway/Genome Database (bioasp/shogen): dTDP-L-rhamnose biosynthesis
Organism: an organism or community that the file does not name
4 reactions.
The model file names no subsystems; reactions are grouped by the subsystem or pathway that their identifiers have in BiGG, VMH, KEGG or MetaCyc, so a group may be only a fragment of its pathway.

1. dTDP-6-deoxy-L-mannose:NADP+ 4-oxidoreductase
   NADP+: C21H25N7O17P3 + dTDP-6-deoxy-beta-L-mannose: C16H24N2O15P2 <-> H+: H + NADPH: C21H26N7O17P3 + dTDP-4-dehydro-6-deoxy-beta-L-mannose: C16H22N2O15P2  (CCO-CYTOSOL)

2. dTDP-4-dehydro-6-deoxy-D-glucose 3,5-epimerase
   dTDP-4-dehydro-6-deoxy-alpha-D-glucose: C16H22N2O15P2 <-> dTDP-4-dehydro-6-deoxy-beta-L-mannose: C16H22N2O15P2  (CCO-CYTOSOL)

3. dTTP:alpha-D-glucose-1-phosphate thymidylyltransferase
   H+: H + alpha-D-glucose 1-phosphate: C6H11O9P + dTTP: C10H13N2O14P3 <-> dTDP-alpha-D-glucose: C16H24N2O16P2 + diphosphate: HO7P2  (CCO-CYTOSOL)

4. dTDPglucose 4,6-hydro-lyase
   dTDP-alpha-D-glucose: C16H24N2O16P2 <-> H2O: H2O + dTDP-4-dehydro-6-deoxy-alpha-D-glucose: C16H22N2O15P2  (CCO-CYTOSOL)